Lysine biosynthesis in an organism or community that the file does not name
Subsystem of SRR9220801.asm1 (Gibbons-Lab/2021_microbiome_course_data), a genome-scale metabolic model of an organism or community that the file does not name. It holds 4 reactions and 2 genes.
The model file names no subsystems; reactions are grouped by the subsystem or pathway that their identifiers have in BiGG, VMH, KEGG or MetaCyc, so a group may be only a fragment of its pathway.

1. AACT
   Acetyl-CoA + 2-Oxoglutarate + H2O + 2 H+ <=> Coenzyme A + 2 Hydroxybutane 1 2 4 tricarboxylate C7H7O7  (cytosol)
   Genes: k141_184_36

2. HCITI
   2 Hydroxybutane 1 2 4 tricarboxylate C7H7O7 <=> Homoisocitrate C7H7O7  (cytosol)

3. HICITD
   Homoisocitrate C7H7O7 + Nicotinamide adenine dinucleotide <=> 2 Oxoadipate + CO2 + 3 H+ + Nicotinamide adenine dinucleotide - reduced  (cytosol)
   Genes: k141_184_36

4. Dihydrodipicolinate reductase (NADH) reversible (DHDPRx_r), EC 1.3.1.26
   2,3-Dihydrodipicolinate + H+ + Nicotinamide adenine dinucleotide - reduced => Nicotinamide adenine dinucleotide + 2,3,4,5-Tetrahydrodipicolinate  (cytosol)
   Genes: k141_184_80